# Butanoate metabolism - Pseudomonas savastanoi pv. savastanoi
KEGG pathway psav00650
Organism: Pseudomonas savastanoi pv. savastanoi (Prokaryotes > Bacteria > other Gammaproteobacteria > Pseudomonas)
Derived from the reference map by orthology, which does not show that the pathway is active here.
Class: Metabolism > Carbohydrate metabolism

## GABA (gamma-Aminobutyrate) shunt (module M00027, partly present)
Step 1: L-Glutamate => 4-Aminobutanoate. Reaction R00261. No gene is listed for this step.
Step 2: 4-Aminobutanoate <=> Succinate semialdehyde. 4-Aminobutanoate + 2-Oxoglutarate <=> Succinate semialdehyde + L-Glutamate (R01648, EC 2.6.1.19). Catalysed by 4-aminobutyrate aminotransferase / (S)-3-amino-2-methylpropionate transaminase / 5-aminovalerate transaminase: PSA3335_00605; 5-aminovalerate/4-aminobutyrate aminotransferase: PSA3335_00470.
Step 3: Succinate semialdehyde => Succinate. Succinate semialdehyde + NAD+ + H2O <=> Succinate + NADH + H+ (R00713, EC 1.2.1.16, 1.2.1.24). Catalysed by succinate-semialdehyde dehydrogenase / glutarate-semialdehyde dehydrogenase: gabD (PSA3335_00595), PSA3335_16880; succinate-semialdehyde dehydrogenase: PSA3335_16975. Alternatively: Succinate semialdehyde + NADP+ + H2O <=> Succinate + NADPH + H+ (R00714, EC 1.2.1.16, 1.2.1.79). Catalysed by succinate-semialdehyde dehydrogenase / glutarate-semialdehyde dehydrogenase: gabD, PSA3335_16880; succinate-semialdehyde dehydrogenase: PSA3335_16975.

## Further reactions
  Acetyl-CoA <=> Acetoacetyl-CoA. 2 Acetyl-CoA <=> CoA + Acetoacetyl-CoA (R00238, EC 2.3.1.9). Catalysed by acetyl-CoA C-acetyltransferase: PSA3335_04000, PSA3335_07685, PSA3335_14460, PSA3335_15680.
  (S)-3-Hydroxy-3-methylglutaryl-CoA => Acetoacetate + Acetyl-CoA. (S)-3-Hydroxy-3-methylglutaryl-CoA <=> Acetyl-CoA + Acetoacetate (R01360, EC 4.1.3.4). Catalysed by hydroxymethylglutaryl-CoA lyase: PSA3335_16575.
  Acetoacetate <=> Acetoacetyl-CoA. Succinyl-CoA + Acetoacetate <=> Succinate + Acetoacetyl-CoA (R00410, EC 2.8.3.5). Catalysed by 3-oxoacid CoA-transferase subunit A: PSA3335_13055; 3-oxoacid CoA-transferase subunit B: PSA3335_13050.
  Succinate <=> Fumarate. Quinone + Succinate <=> Hydroquinone + Fumarate (R02164, EC 1.3.5.1). Catalysed by succinate dehydrogenase flavoprotein subunit: PSA3335_18935; succinate dehydrogenase iron-sulfur subunit: PSA3335_18930; succinate dehydrogenase cytochrome b subunit: PSA3335_18945; succinate dehydrogenase membrane anchor subunit: PSA3335_18940.
  (R)-Malate <=> Pyruvate. (R)-Malate + NAD+ <=> Pyruvate + CO2 + NADH + H+ (R00215, EC 1.1.1.83). Catalysed by tartrate dehydrogenase/decarboxylase / D-malate dehydrogenase: PSA3335_20825.
  Pyruvate => (S)-2-Acetolactate. (S)-2-Acetolactate + CO2 <=> 2 Pyruvate (R00226, EC 2.2.1.6). Catalysed by acetolactate synthase I/II/III large subunit: PSA3335_07800; acetolactate synthase I/III small subunit: PSA3335_07805.
  Diacetyl => (S)-Acetoin. Diacetyl + NADH + H+ <=> (S)-Acetoin + NAD+ (R09078, EC 1.1.1.304). Catalysed by meso-butanediol dehydrogenase / (S,S)-butanediol dehydrogenase / diacetyl reductase: PSA3335_08220.
  (S)-Acetoin <=> (S,S)-Butane-2,3-diol. (S,S)-Butane-2,3-diol + NAD+ <=> (S)-Acetoin + NADH + H+ (R03707, EC 1.1.1.76). Catalysed by meso-butanediol dehydrogenase / (S,S)-butanediol dehydrogenase / diacetyl reductase: PSA3335_08220.
  Crotonoyl-CoA <=> (S)-3-Hydroxybutanoyl-CoA. (S)-3-Hydroxybutanoyl-CoA <=> Crotonoyl-CoA + H2O (R03026, EC 4.2.1.17). Catalysed by enoyl-CoA hydratase: PSA3335_14465; 3-hydroxyacyl-CoA dehydrogenase / enoyl-CoA hydratase / 3-hydroxybutyryl-CoA epimerase / enoyl-CoA isomerase: PSA3335_12785.
  (S)-3-Hydroxybutanoyl-CoA <=> Acetoacetyl-CoA. (S)-3-Hydroxybutanoyl-CoA + NAD+ <=> Acetoacetyl-CoA + NADH + H+ (R01975, EC 1.1.1.35). Catalysed by 3-hydroxyacyl-CoA dehydrogenase / enoyl-CoA hydratase / 3-hydroxybutyryl-CoA epimerase / enoyl-CoA isomerase: PSA3335_12785.
  (S)-3-Hydroxybutanoyl-CoA <=> (R)-3-Hydroxybutanoyl-CoA (R03276, EC 5.1.2.3). Catalysed by 3-hydroxyacyl-CoA dehydrogenase / enoyl-CoA hydratase / 3-hydroxybutyryl-CoA epimerase / enoyl-CoA isomerase: PSA3335_12785.
  (R)-3-Hydroxybutanoyl-CoA <=> Crotonoyl-CoA. (R)-3-Hydroxybutanoyl-CoA <=> Crotonoyl-CoA + H2O (R03027, EC 4.2.1.55). Catalysed by 3-hydroxybutyryl-CoA dehydratase: PSA3335_06740.
  (R)-3-Hydroxybutanoyl-CoA <=> Poly-beta-hydroxybutyrate. n (R)-3-Hydroxybutanoyl-CoA <=> Poly-beta-hydroxybutyrate + n CoA (R04254, EC 2.3.1.304). Catalysed by poly[(R)-3-hydroxyalkanoate] polymerase subunit PhaC: PSA3335_25355.
  2-Hydroxyglutarate <=> 2-Hydroxyglutaryl-CoA. Acetyl-CoA + 2-Hydroxyglutarate <=> Acetate + 2-Hydroxyglutaryl-CoA (R04000, EC 2.8.3.12). Catalysed by glutaconate CoA-transferase, subunit A: PSA3335_05810; glutaconate CoA-transferase, subunit B: PSA3335_05815.
  Succinyl-CoA <=> Succinate. Succinyl-CoA + Acetate <=> Acetyl-CoA + Succinate (R10343, EC 2.8.3.18). Catalysed by succinyl-CoA:acetate CoA-transferase: PSA3335_01000.
  meso-2,3-Butanediol <=> (R)-Acetoin. meso-2,3-Butanediol + NAD+ <=> (R)-Acetoin + NADH + H+ (R10505, EC 1.1.1.-). Catalysed by meso-butanediol dehydrogenase / (S,S)-butanediol dehydrogenase / diacetyl reductase: PSA3335_08220.

## Compounds on the reference map, across all species
Pyruvate; Acetyl-CoA; L-Glutamate; 2-Oxoglutarate; Succinate; Succinyl-CoA; Fumarate; Methanol; Butanoyl-CoA; Acetoacetate; Acetone; Succinate semialdehyde; Butanoic acid; Acetoacetyl-CoA; 4-Aminobutanoate; (S)-3-Hydroxy-3-methylglutaryl-CoA; (R)-Malate; Diacetyl; (R)-Acetoin; Crotonoyl-CoA; 4-Hydroxybutanoic acid; (R)-3-Hydroxybutanoate; (S)-3-Hydroxybutanoyl-CoA; Maleic acid; Butanal; (S)-Acetoin; Propan-2-ol; Vinylacetyl-CoA; Glutaconyl-1-CoA; Butanoylphosphate; 2-Hydroxyglutarate; (R,R)-Butane-2,3-diol; (S,S)-Butane-2,3-diol; 2-Hydroxyglutaryl-CoA; (R)-3-Hydroxybutanoyl-CoA; (R)-3-((R)-3-Hydroxybutanoyloxy)butanoate; (S)-2-Acetolactate; 1-Butanol; Poly-beta-hydroxybutyrate; 3-Butynoate; 3-Butyn-1-al; 3-Butyn-1-ol; 4-Hydroxybutyryl-CoA; Methyl acetate; meso-2,3-Butanediol; Propane; Butane

## Related pathways
  Glycolysis / Gluconeogenesis; Citrate cycle (TCA cycle); Alanine, aspartate and glutamate metabolism; Arginine and proline metabolism; Pyruvate metabolism; Vitamin B6 metabolism
